One subsystem of LPlantarum (Anna-cell/mimeco), a genome-scale metabolic model of an organism or community that the file does not name: 17 reactions.

1. Acyl-CoA:2-acyl-sn-glycerol-3-phosphate O-acyltransferase, EC 2.3.1.51
   Acyl-CoA + 2-Acyl-sn-glycerol 3-phosphate => H+ + CoA + 1,2-diacyl-sn-glycerol 3-phosphate  (cytosol)

2. 1-tetradecanoyl-sn-glycerol 3-phosphate O-acyltransferase (n-C12:0), EC 2.3.1.51
   H+ + Dodecanoyl-ACP + 1-dodecanoyl-sn-glycerol 3-phosphate => ACP + 1,2-didodecanoyl-sn-glycerol 3-phosphate  (cytosol)

3. 1-tetradecanoyl-sn-glycerol 3-phosphate O-acyltransferase (n-C14:0), EC 2.3.1.51
   H+ + Myristoyl-ACP + 1-tetradecanoyl-sn-glycerol 3-phosphate <=> ACP + 1,2-ditetradecanoyl-sn-glycerol 3-phosphate  (cytosol)

4. 1-tetradec-7-enoyl-sn-glycerol 3-phosphate O-acyltransferase (n-C14:1), EC 2.3.1.51
   Tetradecenoyl-ACP + 1-tetradec-7-enoyl-sn-glycerol 3-phosphate => ACP + 1,2-ditetradec-7-enoyl-sn-glycerol 3-phosphate  (cytosol)

5. 1-hexadecanoyl-sn-glycerol 3-phosphate O-acyltransferase (n-C16:0), EC 2.3.1.51
   Palmitoyl-ACP + 1-hexadecanoyl-sn-glycerol 3-phosphate => ACP + 1,2-dihexadecanoyl-sn-glycerol 3-phosphate  (cytosol)

6. 1-hexadec-7-enoyl-sn-glycerol 3-phosphate O-acyltransferase (n-C16:1), EC 2.3.1.51
   Hexadecenoyl-ACP + 1-hexadec-9-enoyl-sn-glycerol 3-phosphate => ACP + 1,2-dihexadec-9-enoyl-sn-glycerol 3-phosphate  (cytosol)

7. 1-octadecanoyl-sn-glycerol 3-phosphate O-acyltransferase (n-C18:0), EC 2.3.1.51
   H+ + Octadecanoyl-ACP + 1-octadecanoyl-sn-glycerol 3-phosphate => ACP + 1,2-dioctadecanoyl-sn-glycerol 3-phosphate  (cytosol)

8. 1-octadec-7-enoyl-sn-glycerol 3-phosphate O-acyltransferase (n-C18:1), EC 2.3.1.51
   Octadecenoyl-ACP + 1-octadec-11-enoyl-sn-glycerol 3-phosphate => ACP + 1,2-dioctadec-11-enoyl-sn-glycerol 3-phosphate  (cytosol)

9. palmitoyl-1-acylglycerol-3-phosphate O-acyltransferase, EC 2.3.1.51
   Palmitoyl-CoA + 1-hexadecanoyl-sn-glycerol 3-phosphate => CoA + 1,2-dihexadecanoyl-sn-glycerol 3-phosphate  (cytosol)

10. myristoyl-1-acylglycerol-3-phosphate O-acyltransferase, EC 2.3.1.51
   H+ + Myristoyl-CoA + 1-tetradecanoyl-sn-glycerol 3-phosphate => CoA + 1,2-ditetradecanoyl-sn-glycerol 3-phosphate  (cytosol)

11. stearoyl-1-acylglycerol-3-phosphate O-acyltransferase, EC 2.3.1.51
   H+ + strcoa + 1-octadecanoyl-sn-glycerol 3-phosphate => CoA + 1,2-dioctadecanoyl-sn-glycerol 3-phosphate  (cytosol)

12. isoheptadecanoyl-1-acylglycerol-3-phosphate O-acyltransferase, EC 2.3.1.51
   fa11coa + 1-isoheptadecanoyl-sn-glycerol 3-phosphate => H+ + CoA + 1,2-diisoheptadecanoyl-sn-glycerol 3-phosphate  (cytosol)

13. anteisoheptadecanoyl-1-acylglycerol-3-phosphate O-acyltransferase, EC 2.3.1.51
   fa12coa + 1-anteisoheptadecanoyl-sn-glycerol 3-phosphate => H+ + CoA + 1,2-dianteisoheptadecanoyl-sn-glycerol 3-phosphate  (cytosol)

14. isotetradecanoyl-1-acylglycerol-3-phosphate O-acyltransferase, EC 2.3.1.51
   fa1coa + 1-isotetradecanoyl-sn-glycerol 3-phosphate => H+ + CoA + 1,2-diisotetradecanoyl-sn-glycerol 3-phosphate  (cytosol)

15. isopentadecanoyl-1-acylglycerol-3-phosphate O-acyltransferase, EC 2.3.1.51
   fa3coa + 1-isopentadecanoyl-sn-glycerol 3-phosphate => H+ + CoA + 1,2-diisopentadecanoyl-sn-glycerol 3-phosphate  (cytosol)

16. anteisopentadecanoyl-1-acylglycerol-3-phosphate O-acyltransferase, EC 2.3.1.51
   fa4coa + 1-anteisopentadecanoyl-sn-glycerol 3-phosphate => H+ + CoA + 1,2-dianteisopentadecanoyl-sn-glycerol 3-phosphate  (cytosol)

17. isohexadecanoyl-1-acylglycerol-3-phosphate O-acyltransferase, EC 2.3.1.51
   fa6coa + 1-isohexadecanoyl-sn-glycerol 3-phosphate => H+ + CoA + 1,2-diisohexadecanoyl-sn-glycerol 3-phosphate  (cytosol)

Subsystem: palmitoleate biosynthesis III (cyanobacteria)